One subsystem of Model Exported from COBRA Toolbox (emilpaulitz/PCM), a genome-scale metabolic model of Arabidopsis thaliana: 21 reactions and 28 genes.

reaction | equation | compartment | EC | gene rule | PMID
ATP:L-aspartate 4-phosphotransferase | Adenosine 5-triphosphate + Aspartate → Adenosine 5-diphosphate + Aspartyl-4-phosphate | chloroplast | 2.7.2.4 | T459_02076 or T459_21214 | -
L-Aspartate-4-semialdehyde:NADP+ oxidoreductase (phosphorylating) | Nicotinamide adenine dinucleotide phosphate + Orthophosphate + Aspartate 4-semialdehyde ⇌ Nicotinamide adenine dinucleotide phosphate - reduced + H+, proton + Aspartyl-4-phosphate | chloroplast | 1.2.1.11 | - | -
3-Phospho-D-glycerate:NAD+ 2-oxidoreductase | Nicotinamide adenine dinucleotide + 3-Phosphoglycerate ⇌ Nicotinamide adenine dinucleotide - reduced + H+, proton + 3-Phosphohydroxypyruvate | chloroplast | 1.1.1.95 | T459_09466 or T459_25250 or lcl_AYRZ02000003.1_prot_PHT87360.1_2239 | -
L-Homoserine:NAD+ oxidoreductase | Nicotinamide adenine dinucleotide + Homoserine ⇌ Nicotinamide adenine dinucleotide - reduced + H+, proton + Aspartate 4-semialdehyde | chloroplast | 1.1.1.3 | T459_02076 | -
L-homoserine:NADP+ oxidoreductase | Nicotinamide adenine dinucleotide phosphate + Homoserine ⇌ Nicotinamide adenine dinucleotide phosphate - reduced + H+, proton + Aspartate 4-semialdehyde | chloroplast | 1.1.1.3 | T459_02076 | -
p-cumic alcohol:NAD+ oxidoreductase | H2O, water + Nicotinamide adenine dinucleotide + Betaine aldehyde ⇌ Nicotinamide adenine dinucleotide - reduced + 2 H+, proton + Betaine | chloroplast | 1.2.1.8 | ALDH10A8 | -
choline,reduced-ferredoxin:oxygen oxidoreductase | O2, oxygen + 2 H+, proton + 2 Reduced ferredoxin + Choline → 2 H2O, water + 2 Oxidized ferredoxin + Betaine aldehyde | chloroplast | 1.14.15.7 | AT4G29890 | -
O-phospho-L-serine phosphohydrolase | H2O, water + O-Phosphoserine → Orthophosphate + Serine | chloroplast | 3.1.3.3 | T459_18289 | -
L-serine hydro-lyase [adding 1-C-(indol-3-yl)glycerol 3-phosphate; L-tryptophan and glyceraldehyde-3-phosphate-forming] | Serine + Indoleglycerol phosphate → H2O, water + L-Tryptophan + 2 H+, proton + Glyceraldehyde 3-phosphate | chloroplast | 4.2.1.20 | (TSA1 and (lcl_AYRZ02000007.1_prot_PHT77279.1_2204 or lcl_AYRZ02000010.1_prot_PHT69600.1_102)) or (TSA1 and (lcl_AYRZ02000007.1_prot_PHT77279.1_2204 or lcl_AYRZ02000010.1_prot_PHT69600.1_102)) | -
O-phospho-L-homoserine phosphate-lyase (adding water;L-threonine-forming) | H2O, water + O-Phosphohomoserine → Orthophosphate + L-Threonine | chloroplast | 4.2.3.1 | T459_08194 or T459_17344 or lcl_AYRZ02000003.1_prot_PHT86088.1_967 or lcl_AYRZ02000006.1_prot_PHT79292.1_1718 | -
L-threonine ammonia-lyase (2-oxobutanoate-forming) | L-Threonine → Ammonia + 2-Oxobutanoate | chloroplast | 4.3.1.19 | T459_22510 | -
L-threonine acetaldehyde-lyase (glycine-forming) | L-Threonine ⇌ Glycine + Acetaldehyde | chloroplast | 4.1.2.48, 4.1.2.5 | Potri.013G046400 or Potri.019G018500 | -
p-cumic alcohol:NADP+ oxidoreductase | H2O, water + Nicotinamide adenine dinucleotide phosphate + Betaine aldehyde → Nicotinamide adenine dinucleotide phosphate - reduced + 2 H+, proton + Betaine | chloroplast | 1.2.1.8 | ALDH10A8 | -
L-serine:pyruvate aminotransferase | Pyruvate + Serine + H+, proton ⇌ L-Alanine + Hydroxypyruvate | chloroplast | 2.6.1.51 | Potri.001G253300 or Potri.009G047700 | -
D-glycerate:NAD+ 2-oxidoreductase | Nicotinamide adenine dinucleotide - reduced + Hydroxypyruvate → Nicotinamide adenine dinucleotide + Glycerate | chloroplast | 1.1.1.26, 1.1.1.29, 1.1.1.81 | - | -
D-glycerate:NADP+ 2-oxidoreductase | Nicotinamide adenine dinucleotide phosphate - reduced + Hydroxypyruvate → Nicotinamide adenine dinucleotide phosphate + Glycerate | chloroplast | 1.1.1.79, 1.1.1.81 | GLYR2 | -
L-serine hydro-lyase (adding homocysteine; L-cystathionine-forming) | Serine + Homocysteine ⇌ H2O, water + Cystathionine | chloroplast | 4.2.1.22 | GRMZM2G569855_T02.CDS or GRMZM2G155323_T02.CDS or GRMZM2G082185_T01.CDS or GRMZM2G569855_T01.CDS or GRMZM2G155323_T01.CDS | -
3-Phosphoserine:2-oxoglutarate aminotransferase | alpha-Ketoglutarate, 2-Oxoglutarate + O-Phosphoserine ⇌ Glutamate + 3-Phosphohydroxypyruvate | chloroplast | 2.6.1.52 | lcl_AYRZ02000002.1_prot_PHT91073.1_2120 | -
D-phosphoglycerate 2,3-phosphomutase | 2-Phosphoglycerate ⇌ 3-Phosphoglycerate | chloroplast | 5.4.2.11, 5.4.2.12 | lcl_AYRZ02000004.1_prot_PHT84180.1_1567 | -
H-Ser kinase | Adenosine 5-triphosphate + Homoserine → Adenosine 5-diphosphate + H+, proton + O-Phosphohomoserine | chloroplast | 2.7.1.39 | - | -
choline dehydrogenase | Nicotinamide adenine dinucleotide + Choline → Nicotinamide adenine dinucleotide - reduced + H+, proton + Betaine aldehyde | chloroplast | 1.1.1.1 | - | -

Genes: T459_02076, T459_21214, T459_18289, T459_22510, T459_08194, T459_17344, lcl_AYRZ02000003.1_prot_PHT86088.1_967, lcl_AYRZ02000006.1_prot_PHT79292.1_1718, T459_09466, T459_25250, lcl_AYRZ02000003.1_prot_PHT87360.1_2239, lcl_AYRZ02000004.1_prot_PHT84180.1_1567, TSA1, lcl_AYRZ02000007.1_prot_PHT77279.1_2204, lcl_AYRZ02000010.1_prot_PHT69600.1_102, lcl_AYRZ02000002.1_prot_PHT91073.1_2120, ALDH10A8, GLYR2, AT4G29890, GRMZM2G569855_T02.CDS, GRMZM2G155323_T02.CDS, GRMZM2G082185_T01.CDS, GRMZM2G569855_T01.CDS, GRMZM2G155323_T01.CDS, Potri.001G253300, Potri.009G047700, Potri.013G046400, Potri.019G018500

Subsystem: Glycine, serine and threonine metabolism